GCF_964063395.1_Pediococcus_parvulus_F2-sp2-RGJ_protein_gapfilled_noO2_appliedMedium (Shinzen31/models_gapfilled): Reactions with no subsystem (part 2 of 2)
Organism: an organism or community that the file does not name
207 reactions and 162 genes.

107. stearoyl-lipoteichoic acid synthesis (n=24), unlinked, D-alanine substituted (rxn10318_c0)
   24 ATP + 24 D-Alanine + Stearoyllipoteichoic acid (n=24), linked, unsubstituted => Stearoyllipoteichoic acid (n=24), linked, D-alanine substituted + 24 PPi + 24 AMP + 48 H+  (cytosol)
   Genes: WP_367369523.1

108. isotetradecanoyl-lipoteichoic acid synthesis (n=24), unlinked, D-alanine substituted (rxn10321_c0)
   24 ATP + 24 D-Alanine + Isotetradecanoyllipoteichoic acid (n=24), linked, unsubstituted => Isotetradecanoyllipoteichoic acid (n=24), linked, D-alanine substituted + 24 PPi + 24 AMP + 48 H+  (cytosol)
   Genes: WP_367369523.1

109. palmitoyl-lipoteichoic acid synthesis (n=24), unlinked, D-alanine substituted (rxn10316_c0)
   24 ATP + 24 D-Alanine + Palmitoyllipoteichoic acid (n=24), linked, unsubstituted => Palmitoyllipoteichoic acid (n=24), linked, D-alanine substituted + 24 PPi + 24 AMP + 48 H+  (cytosol)
   Genes: WP_367369523.1

110. isopentadecanoyl-lipoteichoic acid synthesis (n=24), unlinked, D-alanine substituted (rxn10322_c0)
   24 ATP + 24 D-Alanine + Isopentadecanoyllipoteichoic acid (n=24), linked, unsubstituted => Isopentadecanoyllipoteichoic acid (n=24), linked, D-alanine substituted + 24 PPi + 24 AMP + 48 H+  (cytosol)
   Genes: WP_367369523.1

111. myristoyl-lipoteichoic acid synthesis (n=24), unlinked, D-alanine substituted (rxn10317_c0)
   24 ATP + 24 D-Alanine + Myristoyllipoteichoic acid (n=24), linked, unsubstituted => Myristoyllipoteichoic acid (n=24), linked, D-alanine substituted + 24 PPi + 24 AMP + 50 H+  (cytosol)
   Genes: WP_367369523.1

112. murein D,D-carboxypeptidase (murein5p4p) (periplasm) (rxn08893_c0), EC 3.4.16.4
   two linked disacharide pentapeptide and tetrapeptide murein units (uncrosslinked, middle of chain) + H2O <=> D-Alanine + two linked disacharide tetrapeptide murein units (uncrosslinked, middle of chain)  (cytosol)
   Genes: WP_260266704.1 or WP_068804980.1

113. isohexadecanoyl-lipoteichoic acid synthesis (n=24), unlinked, D-alanine substituted (rxn10324_c0)
   24 ATP + 24 D-Alanine + Isohexadecanoyllipoteichoic acid (n=24), linked, unsubstituted => Isohexadecanoyllipoteichoic acid (n=24), linked, D-alanine substituted + 24 PPi + 24 AMP + 48 H+  (cytosol)
   Genes: WP_367369523.1

114. isoheptadecanoyl-lipoteichoic acid synthesis (n=24), unlinked, D-alanine substituted (rxn10319_c0)
   24 ATP + 24 D-Alanine + Isoheptadecanoyllipoteichoic acid (n=24), linked, unsubstituted => Isoheptadecanoyllipoteichoic acid (n=24), linked, D-alanine substituted + 24 PPi + 24 AMP + 48 H+  (cytosol)
   Genes: WP_367369523.1

115. murein D,D-endopeptidase (murein4px4p) (periplasm) (rxn08895_c0)
   H2O + two disacharide linked murein units, tetrapeptide corsslinked tetrapeptide (A2pm->D-ala) (middle of chain) <=> two linked disacharide tetrapeptide murein units (uncrosslinked, middle of chain)  (cytosol)
   Genes: WP_260266704.1 or WP_068804980.1

116. isotetradecanoyl-lipoteichoic acid synthesis (n=24), linked, unsubstituted (rxn10294_c0), EC 2.7.8.12
   24 CDPglycerol + Diglucosyl-1,2 diisotetradecanoylglycerol <=> 24 CMP + Isotetradecanoyllipoteichoic acid (n=24), linked, unsubstituted + 24 H+  (cytosol)
   Genes: WP_367369585.1

117. isotetradecanoyl-lipoteichoic acid synthesis (n=24), linked, N-acetylglucosamine substituted (rxn10312_c0), EC 2.7.8.-
   24 UDP-N-acetylglucosamine + Isotetradecanoyllipoteichoic acid (n=24), linked, unsubstituted <=> Isotetradecanoyllipoteichoic acid (n=24), linked, N-acetyl-D-glucosamine + 24 UDP  (cytosol)
   Genes: WP_057784328.1

118. isotetradecanoyl-lipoteichoic acid synthesis (n=24), linked, glucose substituted (rxn10303_c0), EC 2.4.1.52
   24 UDP-glucose + Isotetradecanoyllipoteichoic acid (n=24), linked, unsubstituted <=> Isotetradecanoyllipoteichoic acid (n=24), linked, glucose substituted + 24 UDP  (cytosol)
   Genes: WP_057784696.1

119. RXNBWI-17 (rxn38695_c0)
   NADP => ATP + NAD  (cytosol)

120. quinone reductase (rxn08976_c0), EC 1.6.5.2, 1.6.5.3
   2-Demethylmenaquinone 8 + NADH + H+ <=> 2-Demethylmenaquinol 8 + NAD  (cytosol)

121. rxn04133 (rxn04133_c0)
   5-Hydroxyisourate + H2O => Allantoin + CO2 + H+  (cytosol)

122. isoheptadecanoyl-lipoteichoic acid synthesis (n=24), linked, unsubstituted (rxn10292_c0), EC 2.7.8.12
   Diglucosyl-1,2 diisoheptadecanoylglycerol + 24 CDPglycerol <=> Isoheptadecanoyllipoteichoic acid (n=24), linked, unsubstituted + 24 CMP + 24 H+  (cytosol)
   Genes: WP_367369585.1

123. R04242_c (rxn31447_c0)
   3 THF-L-glutamate + 2 H+ <=> 3 Tetrahydrofolate + Poly-L-glutamate  (cytosol)

124. Maltodextrin glucosidase (dextrin) (rxn09989_c0)
   Dextrin + 5 H2O => 6 D-Glucose  (cytosol)
   Genes: WP_367369571.1 or WP_260275063.1

125. degradation of starch300 by phosphorylase, amylase, dextrinase, maltase, 1:3 glc:g1p (light-dep rxn) (rxn34268_c0)
   starch n=300 repeat units (80 repeat units amylose, 220 repeat units amylopectin, corresponds to maize starch) + 73 H2O + 225 Phosphate <=> 75 D-Glucose + 225 Glucose-1-phosphate  (cytosol)

126. degradation of starch300 by phosphorylase, amylase, dextrinase, maltase, 1:5 glc:g1p (dark-dep rxn) (rxn34269_c0)
   48 H2O + 250 Phosphate + starch n=300 repeat units (80 repeat units amylose, 220 repeat units amylopectin, corresponds to maize starch) <=> 50 D-Glucose + 250 Glucose-1-phosphate  (cytosol)

127. Maltodextrin glucosidase (maltotetraose) (rxn08933_c0)
   Maltotetraose + H2O <=> Amylotriose + D-Glucose  (cytosol)
   Genes: WP_367369571.1 or WP_260275063.1

128. Maltodextrin glucosidase (maltoheptaose) (rxn08936_c0)
   Maltoheptaose + H2O <=> Maltohexaose + D-Glucose  (cytosol)
   Genes: WP_367369571.1 or WP_260275063.1

129. ADP Glucose Pyrophosphorylase (rxn33894_c0), EC 2.7.7.27
   50 Glucose-1-phosphate + 50 ATP <=> Starch + 50 ADP + 50 PPi  (cytosol)

130. Undecaprenyl-diphospho-N-acetylmuramoyl-(N-acetylglucosamine)- (rxn03406_c0), EC 6.3.1.2
   Undecaprenyl-diphospho-N-acetylmuramoyl-(N-acetylglucosamine)-L-alanyl-D-glutamyl-L-lysyl-D-alanyl-D-alanine + ATP + NH3 => Undecaprenyl-diphospho-N-acetylmuramoyl-(N-acetylglucosamine)-L-alanyl-D-glutaminyl-L-lysyl-D-alanyl-D-alanine + ADP + Phosphate + H+  (cytosol)
   Genes: WP_057783459.1

131. anteisoheptadecanoyl-lipoteichoic acid synthesis (n=24), linked, unsubstituted (rxn10293_c0), EC 2.7.8.12
   Diglucosyl-1,2 dianteisoheptadecanoylglycerol + 24 CDPglycerol <=> 24 CMP + 24 H+ + Anteisoheptadecanoyllipoteichoic acid (n=24), linked, unsubstituted  (cytosol)
   Genes: WP_367369585.1

132. isohexadecanoyl-lipoteichoic acid synthesis (n=24), linked, unsubstituted (rxn10297_c0), EC 2.7.8.12
   Diglucosyl-1,2 diisohexadecanoylglycerol + 24 CDPglycerol <=> 24 CMP + 24 H+ + Isohexadecanoyllipoteichoic acid (n=24), linked, unsubstituted  (cytosol)
   Genes: WP_367369585.1

133. isohexadecanoyl-lipoteichoic acid synthesis (n=24), linked, N-acetylglucosamine substituted (rxn10315_c0), EC 2.7.8.-
   Isohexadecanoyllipoteichoic acid (n=24), linked, unsubstituted + 24 UDP-N-acetylglucosamine <=> Isohexadecanoyllipoteichoic acid (n=24), linked, N-acetyl-D-glucosamine + 24 UDP  (cytosol)
   Genes: WP_057784328.1

134. isohexadecanoyl-lipoteichoic acid synthesis (n=24), linked, glucose substituted (rxn10306_c0), EC 2.4.1.52
   24 UDP-glucose + Isohexadecanoyllipoteichoic acid (n=24), linked, unsubstituted <=> Isohexadecanoyllipoteichoic acid (n=24), linked, glucose substituted + 24 UDP  (cytosol)
   Genes: WP_057784696.1

135. dTDP-6-deoxy-L-mannose:NADP+ 4-oxidoreductase (rxn03269_c0), EC 1.1.1.133
   GDP-L-rhamnose + NADP <=> GDP-4-oxo-L-rhamnose + NADPH + H+  (cytosol)
   Genes: WP_367369817.1

136. CDP-diacylglycerol synthetase (n-C16:0) (rxn08309_c0), EC 2.7.7.41
   1,2-dihexadecanoyl-sn-glycerol 3-phosphate + CTP => CDP-1,2-dihexadecanoylglycerol + PPi + H+  (cytosol)
   Genes: WP_057782665.1

137. anteisoheptadecanoyl-phosphatidate cytidylyltransferase (rxn10221_c0), EC 2.7.7.41
   1,2-dianteisoheptadecanoyl-sn-glycerol 3-phosphate + CTP => CDP-1,2-dianteisoheptadecanoylglycerol + PPi + H+  (cytosol)
   Genes: WP_057782665.1

138. lactate oxidation (rxn08792_c0), EC 1.1.2.3
   L-Lactate + Ubiquinone-8 => Pyruvate + Ubiquinol-8  (cytosol)
   Genes: WP_057783563.1 or WP_057783846.1

139. Arbutin 6-phosphate glucohydrolase (rxn08025_c0), EC 3.2.1.86
   Arbutin-6P + H2O <=> Quinol + D-glucose-6-phosphate  (cytosol)
   Genes: WP_367365135.1 or WP_367369683.1 or WP_367369625.1 or WP_057783367.1 or WP_260267272.1 or WP_068805696.1 or WP_057783358.1

140. D-glucose-6-phosphate aldose-ketose-isomerase (rxn00558_c0), EC 5.3.1.9
   D-glucose-6-phosphate <=> D-fructose-6-phosphate  (cytosol)
   Genes: WP_367364977.1

141. ATP:D-fructose-6-phosphate 1-phosphotransferase (rxn31649_c0), EC 2.7.1.11
   ATP + D-fructose-6-phosphate => D-fructose-1,6-bisphosphate + 3 ADP  (cytosol)

142. D-mannose-6-phosphate aldose-ketose-isomerase (rxn00559_c0), EC 5.3.1.8
   D-mannose-6-phosphate <=> D-fructose-6-phosphate  (cytosol)
   Genes: WP_057783764.1

143. RXN-7614 (rxn24330_c0), EC 6.2.1.26
   Succinylbenzoate + ATP + CoA <=> Succinylbenzoyl-CoA + ADP + Phosphate  (cytosol)

144. O-Succinylbenzoyl-CoA 1,4-dihydroxy-2-naphthoate-lyase (rxn02898_c0), EC 4.1.3.36
   Succinylbenzoyl-CoA => CoA + 1-4-Dihydroxy-2-naphthoate  (cytosol)

145. R05617_c (rxn31476_c0)
   37 1-4-Dihydroxy-2-naphthoate + 14 Farnesylfarnesylgeraniol <=> 27 CO2 + 14 PPi + 135 H+ + 47 2dmmq7  (cytosol)

146. 3-Phospho-D-glyceroyl phosphate phosphohydrolase (rxn01103_c0), EC 3.6.1.7
   H2O + 1,3-Bisphospho-D-glycerate => Phosphate + H+ + 3-Phosphoglycerate  (cytosol)
   Genes: WP_367369485.1

147. TECA4S (rxn10197_c0)
   30 UDP-N-acetyl-D-galactosamine + H2O + 30 UDP-glucose <=> tcam + 30 UDP + 30 H+ + 30 UMP  (cytosol)

148. minor teichoic acid synthesis (n=30) (rxn05263_c0)
   30 H2O + 30 UDP-glucose + 30 UDP-N-acetyl-D-galactosamine <=> 30 UDP + 60 H+ + 30 UMP + tcam  (cytosol)

149. anhydrous-N-Acetylmuramyl-tripeptide amidase (rxn08123_c0)
   1,6-anhydrous-N-Acetylmuramyl-tripeptide + H2O <=> L-alanine-D-glutamate-meso-2,6-diaminoheptanedioate + 1,6-anhydrous-N-Acetylmuramate  (cytosol)
   Genes: WP_260266876.1

150. N-Acetyl-D-glucosamine(anhydrous)N-Acetylmuramyl-tripeptide amidase (rxn08073_c0)
   N-Acetyl-D-glucosamine(anhydrous)N-Acetylmuramyl-tripeptide + H2O <=> N-Acetyl-D-glucosamine(anhydrous)N-Acetylmuramic acid + L-alanine-D-glutamate-meso-2,6-diaminoheptanedioate  (cytosol)
   Genes: WP_260266876.1

151. N-Acetyl-D-glucosamine(anhydrous)N-Acetylmuramyl-tetrapeptide amidase (rxn08076_c0)
   N-Acetyl-D-glucosamine(anhydrous)N-Acetylmuramyl-tetrapeptide + H2O <=> L-alanine-D-glutamate-meso-2,6-diaminoheptanedioate-D-alanine + N-Acetyl-D-glucosamine(anhydrous)N-Acetylmuramic acid  (cytosol)
   Genes: WP_260266876.1

152. anhydrous-N-Acetylmuramyl-tetrapeptide amidase (rxn08124_c0)
   1,6-anhydrous-N-Acetylmuramyl-tetrapeptide + H2O <=> L-alanine-D-glutamate-meso-2,6-diaminoheptanedioate-D-alanine + 1,6-anhydrous-N-Acetylmuramate  (cytosol)
   Genes: WP_260266876.1

153. methionyl aminopeptidase (rxn12638_c0)
   gly-pro-L + H2O => Glycine + L-Proline  (cytosol)
   Genes: WP_367365062.1 or WP_068807631.1

154. coproporphyrinogen III oxidase (rxn35387_c0)
   CoproporphyrinogenIII + 6 NADP <=> Coproporphyrin III + 6 NADPH  (cytosol)

155. rxn06613 (rxn06613_c0)
   A + CoproporphyrinogenIII <=> AH2 + 6 H+ + Coproporphyrin III  (cytosol)

156. isotetradecanoyl-phosphatidate cytidylyltransferase (rxn10222_c0), EC 2.7.7.41
   1,2-diisotetradecanoyl-sn-glycerol 3-phosphate + CTP => CDP-1,2-diisotetradecanoylglycerol + PPi + H+  (cytosol)
   Genes: WP_057782665.1

157. anteisopentadecanoyl-phosphatidate cytidylyltransferase (rxn10224_c0), EC 2.7.7.41
   1,2-dianteisopentadecanoyl-sn-glycerol 3-phosphate + CTP => CDP-1,2-dianteisopentadecanoylglycerol + PPi + H+  (cytosol)
   Genes: WP_057782665.1

158. isopentadecanoyl-lipoteichoic acid synthesis (n=24), linked, unsubstituted (rxn10295_c0), EC 2.7.8.12
   Diglucosyl-1,2 diisopentadecanoylglycerol + 24 CDPglycerol <=> Isopentadecanoyllipoteichoic acid (n=24), linked, unsubstituted + 24 CMP + 24 H+  (cytosol)
   Genes: WP_367369585.1

159. isopentadecanoyl-lipoteichoic acid synthesis (n=24), linked, N-acetylglucosamine substituted (rxn10313_c0), EC 2.7.8.-
   24 UDP-N-acetylglucosamine + Isopentadecanoyllipoteichoic acid (n=24), linked, unsubstituted <=> Isopentadecanoyllipoteichoic acid (n=24), linked, N-acetyl-D-glucosamine + 24 UDP  (cytosol)
   Genes: WP_057784328.1

160. menaquinone biosynthesis protein-related (rxn04675_c0), EC 2.5.1.64, 4.1.1.71, 4.1.3.-
   2-Oxoglutarate + H+ + Isochorismate => SHCHC + CO2 + Pyruvate  (cytosol)

161. DNA synthesis (rxn05294_c0)
   0.516638 dATP + 0.516638 dGTP + 0.516638 dCTP + 0.516638 TTP => DNA + 2.06655 PPi  (cytosol)
   Genes: WP_260266883.1 or (WP_367364876.1 and WP_057784122.1 and WP_057784112.1 and WP_260267517.1 and WP_260266772.1 and WP_260267523.1 and WP_367369841.1 and WP_046871107.1 and WP_260267603.1 and WP_147206760.1 and WP_260274737.1 and WP_057782276.1 and WP_057784120.1 and WP_367369488.1 and WP_367369551.1 and WP_367369552.1) or WP_057782253.1

162. DNA biosynthesis (rxn11296_c0)
   32.3 dTMP + 337.2 ATP + 17.7 dCMP + 32.3 dAMP + 17.7 dGMP <=> 100 DNA + 337.2 ADP + 337.2 Phosphate  (cytosol)

163. CDP-diacylglycerol synthetase (n-C12:0) (rxn08306_c0), EC 2.7.7.41
   1,2-didodecanoyl-sn-glycerol 3-phosphate + CTP => PPi + H+ + CDP-1,2-didodecanoylglycerol  (cytosol)
   Genes: WP_057782665.1

164. mRNA synthesis (rxn05295_c0)
   0.524959 ATP + 0.647183 GTP + 0.398729 CTP + 0.430787 UTP => mRNA + 2.00166 PPi  (cytosol)
   Genes: (WP_367369807.1 or WP_367369806.1) and WP_057784126.1 and WP_367369487.1 and WP_367369495.1 and WP_068808383.1 and WP_057782504.1 and (WP_367369807.1 or WP_367369806.1) and WP_057782675.1 and WP_057784921.1

165. CDP-glycerol:poly(glycerophosphate) glycerophosphotransferase (rxn10192_c0), EC 2.7.8.12
   N-Acetyl-beta-D-mannosaminyl-1,4-N-acetyl-D- glucosaminyldiphosphoundecaprenol + 45 CDPglycerol <=> 45 CMP + 45 H+ + Prenol-45n teichoic acid  (cytosol)
   Genes: WP_367369585.1

166. Poly(glycerol-phosphate) alpha-glucosyltransferase (rxn10193_c0), EC 2.4.1.52
   45 UDP-glucose + Prenol-45n teichoic acid <=> Prenol-45n teichoic acid-glucose substituted + 45 UDP  (cytosol)
   Genes: WP_057784696.1

167. CDP-diacylglycerol synthetase (n-C18:1) (rxn08312_c0), EC 2.7.7.41
   1,2-dioctadec-11-enoyl-sn-glycerol 3-phosphate + CTP => PPi + H+ + CDP-1,2-dioctadec-11-enoylglycerol  (cytosol)
   Genes: WP_057782665.1

168. Nucleic acid synthesis c (rxn31599_c0)
   0.246 ATP + 0.239 GTP + 0.259 CTP + 0.258 UTP + 0.254 dATP + 0.246 dGTP + 0.268 dCTP + 0.259 TTP <=> Nucleic_acids  (cytosol)

169. Dihydrolipoamide:NAD+ oxidoreductase (rxn01241_c0), EC 1.8.1.4
   Dihydrolipoamide + NAD <=> Lipoamide + NADH + H+  (cytosol)
   Genes: WP_317763170.1

170. murein D,D-endopeptidase (murein4px4px4p) (periplasm) (rxn08898_c0)
   three disacharide linked murein units (tetrapeptide crosslinked tetrapeptide (A2pm->D-ala) & tetrapeptide corsslinked tetrapeptide (A2pm->D-ala)) (middle of chain) + H2O <=> three disacharide linked murein units (tetrapeptide crosslinked tetrapeptide (A2pm->D-ala), one uncrosslinked tetrapaptide) (middle of chain)  (cytosol)
   Genes: WP_260266704.1 or WP_068804980.1

171. CDP-diacylglycerol synthetase (n-C16:1) (rxn08310_c0), EC 2.7.7.41
   1,2-dihexadec-9-enoyl-sn-glycerol 3-phosphate + CTP => PPi + H+ + CDP-1,2-dihexadec-9-enoylglycerol  (cytosol)
   Genes: WP_057782665.1

172. NAD kinase (dTTP) (rxn10060_c0), EC 2.7.1.23
   NAD + TTP => NADP + H+ + dTDP  (cytosol)
   Genes: WP_057784619.1

173. guanylate kinase (GMP:dATP) (rxn09562_c0)
   H+ + dATP + GMP <=> GDP + dADP  (cytosol)
   Genes: WP_057783504.1

174. 5'-nucleotidase (dIMP) (rxn09010_c0), EC 3.1.3.5
   H2O + dIMP => Phosphate + Deoxyinosine  (cytosol)
   Genes: WP_057784350.1

175. rxn41180_c0, EC 2.7.4.M1
   GDP => GTP + dGMP  (cytosol)

176. palmitoyl-lipoteichoic acid synthesis (n=24), linked, unsubstituted (rxn10289_c0), EC 2.7.8.12
   Diglucosyl-1,2 dipalmitoylglycerol + 24 CDPglycerol <=> 24 CMP + 24 H+ + Palmitoyllipoteichoic acid (n=24), linked, unsubstituted  (cytosol)
   Genes: WP_367369585.1

177. palmitoyl-lipoteichoic acid synthesis (n=24), linked, N-acetylglucosamine substituted (rxn10307_c0), EC 2.7.8.-
   Palmitoyllipoteichoic acid (n=24), linked, unsubstituted + 24 UDP-N-acetylglucosamine <=> Palmitoyllipoteichoic acid (n=24), linked, N-acetyl-D-glucosamine + 24 UDP  (cytosol)
   Genes: WP_057784328.1

178. palmitoyl-lipoteichoic acid synthesis (n=24), linked, glucose substituted (rxn10298_c0), EC 2.4.1.52
   24 UDP-glucose + Palmitoyllipoteichoic acid (n=24), linked, unsubstituted <=> Palmitoyllipoteichoic acid (n=24), linked, glucose substituted + 24 UDP  (cytosol)
   Genes: WP_057784696.1

179. anteisopentadecanoyl-lipoteichoic acid synthesis (n=24), linked, unsubstituted (rxn10296_c0), EC 2.7.8.12
   Diglucosyl-1,2 dianteisopentadecanoylglycerol + 24 CDPglycerol <=> 24 CMP + 24 H+ + Anteisopentadecanoyllipoteichoic acid (n=24), linked, unsubstituted  (cytosol)
   Genes: WP_367369585.1

180. anteisopentadecanoyl-lipoteichoic acid synthesis (n=24), linked, N-acetylglucosamine substituted (rxn10314_c0), EC 2.7.8.-
   24 UDP-N-acetylglucosamine + Anteisopentadecanoyllipoteichoic acid (n=24), linked, unsubstituted <=> Anteisopentadecanoyllipoteichoic acid (n=24), linked, N-acetyl-D-glucosamine + 24 UDP  (cytosol)
   Genes: WP_057784328.1

181. isopentadecanoyl-phosphatidate cytidylyltransferase (rxn10223_c0), EC 2.7.7.41
   1,2-diisopentadecanoyl-sn-glycerol 3-phosphate + CTP => PPi + H+ + CDP-1,2-diisopentadecanoylglycerol  (cytosol)
   Genes: WP_057782665.1

182. isoheptadecanoyl-phosphatidate cytidylyltransferase (rxn10220_c0), EC 2.7.7.41
   1,2-diisoheptadecanoyl-sn-glycerol 3-phosphate + CTP => PPi + H+ + CDP-1,2-diisoheptadecanoylglycerol  (cytosol)
   Genes: WP_057782665.1

183. rxn04132 (rxn04132_c0)
   H2O + 5-Hydroxyisourate => (R)-Allantoin + CO2 + H+  (cytosol)

184. Isomaltose 6-alpha-D-glucanohydrolase (rxn01259_c0), EC 3.2.1.10
   Brachiose + H2O => 2 D-Glucose  (cytosol)
   Genes: WP_367369571.1 or WP_260275063.1

185. RXN-13329 (rxn23589_c0)
   Glyoxalate + NH3 => Iminoglycine + H2O  (cytosol)

186. ATP:D-fructose 6-phosphotransferase (rxn00547_c0), EC 2.7.1.1, 2.7.1.4
   D-Fructose + ATP => ADP + H+ + D-fructose-6-phosphate  (cytosol)
   Genes: WP_260267943.1

187. stearoyl-UDP-glucosyltransferase (monoglucosyl) (rxn10282_c0)
   1,2-Diacyl-sn-glycerol dioctadecanoyl + UDP-glucose <=> UDP + Monoglucosyl-1,2 distearoylglycerol  (cytosol)

188. stearoyl-UDP-glucosyltransferase (diglucosyl) (rxn10273_c0)
   UDP-glucose + Monoglucosyl-1,2 distearoylglycerol <=> UDP + Diglucosyl-1,2 distearoylglycerol  (cytosol)

189. stearoyl-lipoteichoic acid synthesis (n=24), linked, unsubstituted (rxn10291_c0), EC 2.7.8.12
   24 CDPglycerol + Diglucosyl-1,2 distearoylglycerol <=> 24 CMP + 24 H+ + Stearoyllipoteichoic acid (n=24), linked, unsubstituted  (cytosol)
   Genes: WP_367369585.1

190. stearoyl-lipoteichoic acid synthesis (n=24), linked, glucose substituted (rxn10300_c0), EC 2.4.1.52
   Stearoyllipoteichoic acid (n=24), linked, unsubstituted + 24 UDP-glucose <=> Stearoyllipoteichoic acid (n=24), linked, glucose substituted + 24 UDP  (cytosol)
   Genes: WP_057784696.1

191. stearoyl-lipoteichoic acid synthesis (n=24), linked, N-acetylglucosamine substituted (rxn10309_c0), EC 2.7.8.-
   24 UDP-N-acetylglucosamine + Stearoyllipoteichoic acid (n=24), linked, unsubstituted <=> Stearoyllipoteichoic acid (n=24), linked, N-acetyl-D-glucosamine + 24 UDP  (cytosol)
   Genes: WP_057784328.1

192. enterobactin Fe(III) binding (spontaneous) (rxn08502_e0)
   Enterobactin + fe3 => Fe-enterochlin  (extracellular space)

193. 2-oxo-acid carboxy-lyase (aldehyde-forming) (rxn05882_c0), EC 4.1.1.1
   H+ + 2-Oxo acid <=> CO2 + RCHO  (cytosol)

194. rxn03784 (rxn03784_c0), EC 1.14.13.-
   H2O + NADP + Styrene oxide => NADPH + O2 + FAD + H+ + Styrene  (cytosol)

195. Glycerophosphodiester phosphodiesterase (Glycerophosphoglycerol) (rxn08669_c0), EC 3.1.4.46
   Glycerophosphoglycerol + H2O => H+ + Glycerol-3-phosphate + Glycerol  (cytosol)
   Genes: WP_057783451.1 or WP_260274965.1

196. acyl-CoA:malonyl-CoA C-acyltransferase (decarboxylating, oxoacyl- (rxn05017_c0), EC 2.3.1.161
   Dihydromonacolin L => 11 NADPH + S-Adenosyl-L-methionine + Acetyl-CoA + 10 H+ + 8 Malonyl-CoA  (cytosol)

197. myristoyl-lipoteichoic acid synthesis (n=24), linked, unsubstituted (rxn10290_c0), EC 2.7.8.12
   Diglucosyl-1,2 dimyristoylglycerol + 24 CDPglycerol <=> 24 CMP + 24 H+ + Myristoyllipoteichoic acid (n=24), linked, unsubstituted  (cytosol)
   Genes: WP_367369585.1

198. myristoyl-lipoteichoic acid synthesis (n=24), linked, glucose substituted (rxn10299_c0), EC 2.4.1.52
   Myristoyllipoteichoic acid (n=24), linked, unsubstituted + 24 UDP-glucose <=> Myristoyllipoteichoic acid (n=24), linked, glucose substituted + 24 UDP  (cytosol)
   Genes: WP_057784696.1

199. myristoyl-lipoteichoic acid synthesis (n=24), linked, N-acetylglucosamine substituted (rxn10308_c0), EC 2.7.8.-
   24 UDP-N-acetylglucosamine + Myristoyllipoteichoic acid (n=24), linked, unsubstituted <=> Myristoyllipoteichoic acid (n=24), linked, N-acetyl-D-glucosamine + 24 UDP  (cytosol)
   Genes: WP_057784328.1

200. 6-phospho-beta-D-glucosyl-(1->4)-D-glucose 6-phosphoglucohydrolase (rxn00608_c0), EC 3.2.1.86
   H2O + cellobiose 6-phoshate => D-Glucose + D-glucose-6-phosphate  (cytosol)
   Genes: WP_367365135.1 or WP_367369683.1 or WP_367369625.1 or WP_057783367.1 or WP_260267272.1 or WP_068805696.1 or WP_057783358.1

201. 6-phospho-beta-glucosidase (rxn09992_c0)
   H2O + Salicin-6P => D-glucose-6-phosphate + Saligenin  (cytosol)
   Genes: WP_367365135.1 or WP_367369683.1 or WP_367369625.1 or WP_057783367.1 or WP_260267272.1 or WP_068805696.1 or WP_057783358.1

202. CDP-diacylglycerol synthetase (n-C14:1) (rxn08308_c0), EC 2.7.7.41
   1,2-ditetradec-7-enoyl-sn-glycerol 3-phosphate + CTP => PPi + H+ + CDP-1,2-ditetradec-7-enoylglycerol  (cytosol)
   Genes: WP_057782665.1

203. aminopeptidase (rxn12643_c0), EC 3.4.13.18
   Ala-Leu + H2O => L-Alanine + L-Leucine  (cytosol)
   Genes: WP_367365062.1 or WP_068807631.1

204. CDP-diacylglycerol synthetase (n-C14:0) (rxn08307_c0), EC 2.7.7.41
   1,2-ditetradecanoyl-sn-glycerol 3-phosphate + CTP => PPi + H+ + CDP-1,2-ditetradecanoylglycerol  (cytosol)
   Genes: WP_057782665.1

205. isohexadecanoyl-phosphatidate cytidylyltransferase (rxn10225_c0), EC 2.7.7.41
   1,2-diisohexadecanoyl-sn-glycerol 3-phosphate + CTP => PPi + H+ + CDP-1,2-diisohexadecanoylglycerol  (cytosol)
   Genes: WP_057782665.1

206. Undecaprenyl-diphospho-N-acetylmuramoyl-(N-acetylglucosamine)- (rxn03409_c0), EC 6.3.1.2
   ATP + NH3 + Undecaprenyl-diphospho-N-acetylmuramoyl--N-acetylglucosamine-L-ala-D-glu-meso-2-6-diaminopimeloyl-D-ala-D-ala => Undecaprenyl-diphospho-N-acetylmuramoyl-(N-acetylglucosamine)-L-alanyl-D-glutaminyl-meso-2,6-diaminopimeloyl-D-alanyl-D-alanine + ADP + Phosphate + H+  (cytosol)
   Genes: WP_057783459.1

207. adenylate kinase (Inorganic triphosphate) (rxn10052_c0)
   Triphosphate + AMP <=> ADP + PPi  (cytosol)
   Genes: WP_260267700.1